A KEGG organism pathway
Organism: Macrosteles quadrilineatus (aster leafhopper) (Eukaryotes > Animals > Insects > other Insecta) (part 2 of 10)
Derived from the reference map by orthology, which does not show that the pathway is active here.

Reaction sequence 5:
(9) D-Fructose 6-phosphate <=> alpha-D-Glucose 6-phosphate. alpha-D-Glucose 6-phosphate <=> D-Fructose 6-phosphate (R13199, EC 5.3.1.9). Catalysed by glucose-6-phosphate isomerase: 128996044, 129004726.
(10) alpha-D-Glucose 6-phosphate <=> beta-D-Glucose 6-phosphate (R02739, EC 5.1.3.15, 5.3.1.9). Catalysed by glucose-6-phosphate 1-epimerase: 128997119, 129005222; glucose-6-phosphate isomerase: 128996044, 129004726.

Reaction sequence 6:
(1) alpha-D-Glucose <=> alpha-D-Glucose 6-phosphate. ATP + alpha-D-Glucose <=> ADP + alpha-D-Glucose 6-phosphate (R01786, EC 2.7.1.1). Catalysed by hexokinase: 128986421, 128986504, Hex-A (128987595), 128987656, 128987688. Alternatively: alpha-D-Glucose + ADP <=> alpha-D-Glucose 6-phosphate + AMP (R09085, EC 2.7.1.147). Catalysed by ADP-dependent glucokinase: 128986105.
(2) alpha-D-Glucose 6-phosphate <=> D-Fructose 6-phosphate. Reaction R13199 (128996044, 129004726), as in step 9 of reaction sequence 5.
(3) D-Fructose 6-phosphate <=> D-Fructose 1,6-bisphosphate. ATP + D-Fructose 6-phosphate <=> ADP + D-Fructose 1,6-bisphosphate (R00756, EC 2.7.1.11). Catalysed by 6-phosphofructokinase 1: Pfk (128988345).
(4) D-Fructose 1,6-bisphosphate <=> Glycerone phosphate + D-Glyceraldehyde 3-phosphate (R01068, EC 4.1.2.13). Catalysed by fructose-bisphosphate aldolase, class I: 128998148, 128998222, 129005261.
(5) Glycerone phosphate <=> D-Glyceraldehyde 3-phosphate. D-Glyceraldehyde 3-phosphate <=> Glycerone phosphate (R01015, EC 5.3.1.1). Catalysed by triosephosphate isomerase (TIM): Tpi (128991536).
(6) D-Glyceraldehyde 3-phosphate <=> 3-Phospho-D-glyceroyl phosphate. D-Glyceraldehyde 3-phosphate + Orthophosphate + NAD+ <=> 3-Phospho-D-glyceroyl phosphate + NADH + H+ (R01061, EC 1.2.1.12). Catalysed by glyceraldehyde 3-phosphate dehydrogenase (phosphorylating): 128989627, 128989903.
(7) 3-Phospho-D-glyceroyl phosphate <=> 3-Phospho-D-glycerate. ATP + 3-Phospho-D-glycerate <=> ADP + 3-Phospho-D-glyceroyl phosphate (R01512, EC 2.7.2.3). Catalysed by phosphoglycerate kinase: 128984892, 128985696, 128998243, 129005619.
(8) 3-Phospho-D-glycerate <=> 2-Phospho-D-glycerate. 2-Phospho-D-glycerate <=> 3-Phospho-D-glycerate (R01518, EC 5.4.2.11). Catalysed by 2,3-bisphosphoglycerate-dependent phosphoglycerate mutase: 128985100, 128986620.
(9) 2-Phospho-D-glycerate <=> Phosphoenolpyruvate. 2-Phospho-D-glycerate <=> Phosphoenolpyruvate + H2O (R00658, EC 4.2.1.11). Catalysed by enolase 1/2/3: Eno (129002152).
(10) Phosphoenolpyruvate <=> Pyruvate. ATP + Pyruvate <=> ADP + Phosphoenolpyruvate (R00200, EC 2.7.1.40). Catalysed by pyruvate kinase: 128982538, 128998040, 128998041, 129000278, 129005049.

Reaction sequence 7 (genes listed for only part of it):
(1) 5-Phospho-alpha-D-ribose 1-diphosphate + L-Glutamine <=> 5-Phosphoribosylamine. 5-Phosphoribosylamine + Diphosphate + L-Glutamate <=> L-Glutamine + 5-Phospho-alpha-D-ribose 1-diphosphate + H2O (R01072, EC 2.4.2.14). Catalysed by amidophosphoribosyltransferase: 128991923.
(2) 5-Phosphoribosylamine <=> 5'-Phosphoribosylglycinamide. ATP + 5-Phosphoribosylamine + Glycine <=> ADP + Orthophosphate + 5'-Phosphoribosylglycinamide (R04144, EC 6.3.4.13). Catalysed by phosphoribosylamine--glycine ligase / phosphoribosylglycinamide formyltransferase / phosphoribosylformylglycinamidine cyclo-ligase: 129001988, 129003773.
(3) 5'-Phosphoribosylglycinamide <=> 5'-Phosphoribosyl-N-formylglycinamide. 10-Formyltetrahydrofolate + 5'-Phosphoribosylglycinamide <=> Tetrahydrofolate + 5'-Phosphoribosyl-N-formylglycinamide (R04325, EC 2.1.2.2). Catalysed by phosphoribosylamine--glycine ligase / phosphoribosylglycinamide formyltransferase / phosphoribosylformylglycinamidine cyclo-ligase: 129001988, 129003773.
(4) 5'-Phosphoribosyl-N-formylglycinamide <=> 2-(Formamido)-N1-(5'-phosphoribosyl)acetamidine. ATP + 5'-Phosphoribosyl-N-formylglycinamide + L-Glutamine + H2O <=> ADP + Orthophosphate + 2-(Formamido)-N1-(5'-phosphoribosyl)acetamidine + L-Glutamate (R04463, EC 6.3.5.3). Catalysed by phosphoribosylformylglycinamidine synthase: Pfas (128987163).
(5) 2-(Formamido)-N1-(5'-phosphoribosyl)acetamidine <=> Aminoimidazole ribotide. ATP + 2-(Formamido)-N1-(5'-phosphoribosyl)acetamidine <=> ADP + Orthophosphate + Aminoimidazole ribotide (R04208, EC 6.3.3.1). Catalysed by phosphoribosylamine--glycine ligase / phosphoribosylglycinamide formyltransferase / phosphoribosylformylglycinamidine cyclo-ligase: 129001988, 129003773.
(6) Aminoimidazole ribotide <=> 5-Carboxyamino-1-(5-phospho-D-ribosyl)imidazole. Reaction R07404. No gene is listed for this step.
(7) 5-Carboxyamino-1-(5-phospho-D-ribosyl)imidazole <=> 1-(5-Phospho-D-ribosyl)-5-amino-4-imidazolecarboxylate. Reaction R07405. No gene is listed for this step.
  Alternative to steps 6-7: Aminoimidazole ribotide <=> 1-(5-Phospho-D-ribosyl)-5-amino-4-imidazolecarboxylate. 1-(5-Phospho-D-ribosyl)-5-amino-4-imidazolecarboxylate <=> Aminoimidazole ribotide + CO2 (R04209, EC 4.1.1.21). Catalysed by phosphoribosylaminoimidazole carboxylase / phosphoribosylaminoimidazole-succinocarboxamide synthase: Paics (128991924).
(8) 1-(5-Phospho-D-ribosyl)-5-amino-4-imidazolecarboxylate <=> 1-(5'-Phosphoribosyl)-5-amino-4-(N-succinocarboxamide)-imidazole. ATP + 1-(5-Phospho-D-ribosyl)-5-amino-4-imidazolecarboxylate + L-Aspartate <=> ADP + Orthophosphate + 1-(5'-Phosphoribosyl)-5-amino-4-(N-succinocarboxamide)-imidazole (R04591, EC 6.3.2.6). Catalysed by phosphoribosylaminoimidazole carboxylase / phosphoribosylaminoimidazole-succinocarboxamide synthase: Paics.
(9) 1-(5'-Phosphoribosyl)-5-amino-4-(N-succinocarboxamide)-imidazole <=> 1-(5'-Phosphoribosyl)-5-amino-4-imidazolecarboxamide. 1-(5'-Phosphoribosyl)-5-amino-4-(N-succinocarboxamide)-imidazole <=> Fumarate + 1-(5'-Phosphoribosyl)-5-amino-4-imidazolecarboxamide (R04559, EC 4.3.2.2). Catalysed by adenylosuccinate lyase: Adsl (128993386).
(10) 1-(5'-Phosphoribosyl)-5-amino-4-imidazolecarboxamide <=> 1-(5'-Phosphoribosyl)-5-formamido-4-imidazolecarboxamide. 10-Formyltetrahydrofolate + 1-(5'-Phosphoribosyl)-5-amino-4-imidazolecarboxamide <=> Tetrahydrofolate + 1-(5'-Phosphoribosyl)-5-formamido-4-imidazolecarboxamide (R04560, EC 2.1.2.3). Catalysed by phosphoribosylaminoimidazolecarboxamide formyltransferase / IMP cyclohydrolase: 128998262.
(11) 1-(5'-Phosphoribosyl)-5-formamido-4-imidazolecarboxamide <=> IMP. IMP + H2O <=> 1-(5'-Phosphoribosyl)-5-formamido-4-imidazolecarboxamide (R01127, EC 3.5.4.10). Catalysed by phosphoribosylaminoimidazolecarboxamide formyltransferase / IMP cyclohydrolase: 128998262.

Reaction sequence 8:
(1) L-Lysine <=> N6-(L-1,3-Dicarboxypropyl)-L-lysine. N6-(L-1,3-Dicarboxypropyl)-L-lysine + NADP+ + H2O <=> L-Lysine + 2-Oxoglutarate + NADPH + H+ (R00716, EC 1.5.1.8). Catalysed by alpha-aminoadipic semialdehyde synthase: 128995051, 129005465.
(2) N6-(L-1,3-Dicarboxypropyl)-L-lysine <=> L-2-Aminoadipate 6-semialdehyde. N6-(L-1,3-Dicarboxypropyl)-L-lysine + NAD+ + H2O <=> L-Glutamate + L-2-Aminoadipate 6-semialdehyde + NADH + H+ (R02313, EC 1.5.1.9). Catalysed by alpha-aminoadipic semialdehyde synthase: 128995051, 129005465.
(3) L-2-Aminoadipate 6-semialdehyde <=> L-2-Aminoadipate. L-2-Aminoadipate 6-semialdehyde + NAD+ + H2O <=> L-2-Aminoadipate + NADH + H+ (R03102, EC 1.2.1.31). Catalysed by aldehyde dehydrogenase family 7 member A1: Aldh7A1 (128983319). Alternatively: L-2-Aminoadipate 6-semialdehyde + NADP+ + H2O <=> L-2-Aminoadipate + NADPH + H+ (R03103, EC 1.2.1.31). Catalysed by aldehyde dehydrogenase family 7 member A1: Aldh7A1.
(4) L-2-Aminoadipate <=> 2-Oxoadipate. L-2-Aminoadipate + 2-Oxoglutarate <=> 2-Oxoadipate + L-Glutamate (R01939, EC 2.6.1.39). Catalysed by kynurenine/2-aminoadipate aminotransferase: 128987077, 129001184.
(5) 2-Oxoadipate + Enzyme N6-(lipoyl)lysine => [Dihydrolipoyllysine-residue succinyltransferase] S-glutaryldihydrolipoyllysine. 2-Oxoadipate + Enzyme N6-(lipoyl)lysine <=> [Dihydrolipoyllysine-residue succinyltransferase] S-glutaryldihydrolipoyllysine + CO2 (R01940, EC 1.2.4.-). Catalysed by 2-oxoadipate dehydrogenase E1 component: 128986860. Alternatively: 2-Oxoadipate + Thiamin diphosphate <=> 4-Carboxy-1-hydroxybutyryl-ThPP + CO2 (R13166, EC 1.2.4.-). Catalysed by 2-oxoadipate dehydrogenase E1 component: 128986860. Then: 4-Carboxy-1-hydroxybutyryl-ThPP + Enzyme N6-(lipoyl)lysine <=> [Dihydrolipoyllysine-residue succinyltransferase] S-glutaryldihydrolipoyllysine + Thiamin diphosphate (R13167, EC 1.2.4.-). Catalysed by 2-oxoadipate dehydrogenase E1 component: 128986860.
(6) [Dihydrolipoyllysine-residue succinyltransferase] S-glutaryldihydrolipoyllysine => Glutaryl-CoA. Glutaryl-CoA + Enzyme N6-(dihydrolipoyl)lysine <=> CoA + [Dihydrolipoyllysine-residue succinyltransferase] S-glutaryldihydrolipoyllysine (R02571, EC 2.3.1.61). Catalysed by 2-oxoglutarate dehydrogenase E2 component (dihydrolipoamide succinyltransferase): 128985970.
  Alternative to steps 5-6: 2-Oxoadipate <=> Glutaryl-CoA. 2-Oxoadipate + CoA + NAD+ <=> Glutaryl-CoA + CO2 + NADH + H+ (R01933, EC 1.2.1.-). Catalysed by dihydrolipoyl dehydrogenase: 128993985, 128994263; 2-oxoglutarate dehydrogenase E2 component (dihydrolipoamide succinyltransferase): 128985970; 2-oxoadipate dehydrogenase E1 component: 128986860.
(7) New starting compound: Enzyme N6-(dihydrolipoyl)lysine <=> Enzyme N6-(lipoyl)lysine. Reaction R07618 (128993985, 128994263), as in step 6 of reaction sequence 4.
(8) From the product of step 6: Glutaryl-CoA <=> Crotonoyl-CoA. Glutaryl-CoA + Electron-transferring flavoprotein <=> Crotonoyl-CoA + Reduced electron-transferring flavoprotein + CO2 (R02488, EC 1.3.8.6). Catalysed by glutaryl-CoA dehydrogenase: 128998700, 128998721.
(9) Crotonoyl-CoA <=> (S)-3-Hydroxybutanoyl-CoA. Reaction R03026 (129002562, 129004155, Mtpalpha), as in step 26 of reaction sequence 2.
(10) (S)-3-Hydroxybutanoyl-CoA <=> Acetoacetyl-CoA. Reaction R01975 (128989622, 128990055), as in step 27 of reaction sequence 2.

Reaction sequence 9:
(1) L-Leucine <=> 4-Methyl-2-oxopentanoate. L-Leucine + 2-Oxoglutarate <=> 4-Methyl-2-oxopentanoate + L-Glutamate (R01090, EC 2.6.1.42). Catalysed by branched-chain amino acid aminotransferase: 128985524, 128986344, 128987312.
(2) 4-Methyl-2-oxopentanoate + Enzyme N6-(lipoyl)lysine => [Dihydrolipoyllysine-residue (2-methylpropanoyl)transferase] S-(3-methylbutanoyl)dihydrolipoyllysine. 4-Methyl-2-oxopentanoate + Thiamin diphosphate <=> 3-Methyl-1-hydroxybutyl-ThPP + CO2 (R07601, EC 1.2.4.4). Catalysed by 2-oxoisovalerate dehydrogenase E1 component subunit alpha: 128991947, 128992280; 2-oxoisovalerate dehydrogenase E1 component subunit beta: BckdhB (128990393). Then: 3-Methyl-1-hydroxybutyl-ThPP + Enzyme N6-(lipoyl)lysine <=> [Dihydrolipoyllysine-residue (2-methylpropanoyl)transferase] S-(3-methylbutanoyl)dihydrolipoyllysine + Thiamin diphosphate (R07602, EC 1.2.4.4). Catalysed by 2-oxoisovalerate dehydrogenase E1 component subunit alpha: 128991947, 128992280; 2-oxoisovalerate dehydrogenase E1 component subunit beta: BckdhB.
(3) [Dihydrolipoyllysine-residue (2-methylpropanoyl)transferase] S-(3-methylbutanoyl)dihydrolipoyllysine <=> 3-Methylbutanoyl-CoA + Enzyme N6-(dihydrolipoyl)lysine. 3-Methylbutanoyl-CoA + Enzyme N6-(dihydrolipoyl)lysine <=> CoA + [Dihydrolipoyllysine-residue (2-methylpropanoyl)transferase] S-(3-methylbutanoyl)dihydrolipoyllysine (R04097, EC 2.3.1.168). Catalysed by 2-oxoisovalerate dehydrogenase E2 component (dihydrolipoyl transacylase): 128992241, 128993108.
(4) Enzyme N6-(dihydrolipoyl)lysine <=> Enzyme N6-(lipoyl)lysine. Reaction R07618 (128993985, 128994263), as in step 6 of reaction sequence 4.
(5) From the product of step 3: 3-Methylbutanoyl-CoA <=> 3-Methylcrotonyl-CoA. 3-Methylbutanoyl-CoA + FAD <=> 3-Methylcrotonyl-CoA + FADH2 (R04095, EC 1.3.8.4, 1.3.8.7). Catalysed by acyl-CoA dehydrogenase: Mcad; isovaleryl-CoA dehydrogenase: 128986325, 128986619.
(6) 3-Methylcrotonyl-CoA <=> 3-Methylglutaconyl-CoA. ATP + 3-Methylcrotonyl-CoA + HCO3- <=> ADP + Orthophosphate + 3-Methylglutaconyl-CoA (R04138, EC 6.4.1.4). Catalysed by 3-methylcrotonyl-CoA carboxylase alpha subunit: Mccc1 (128991977); 3-methylcrotonyl-CoA carboxylase beta subunit: Mccc2 (128997911).
(7) 3-Methylglutaconyl-CoA <=> (S)-3-Hydroxy-3-methylglutaryl-CoA. (S)-3-Hydroxy-3-methylglutaryl-CoA <=> 3-Methylglutaconyl-CoA + H2O (R02085, EC 4.2.1.18). Catalysed by methylglutaconyl-CoA hydratase: 128995978, 129004799.
(8) (S)-3-Hydroxy-3-methylglutaryl-CoA <=> Acetoacetate. (S)-3-Hydroxy-3-methylglutaryl-CoA <=> Acetyl-CoA + Acetoacetate (R01360, EC 4.1.3.4). Catalysed by hydroxymethylglutaryl-CoA lyase: 128989885.

Reaction sequence 10:
(1) Oxaloacetate <=> Phosphoenolpyruvate. GTP + Oxaloacetate <=> GDP + Phosphoenolpyruvate + CO2 (R00431, EC 4.1.1.32). Catalysed by phosphoenolpyruvate carboxykinase (GTP): 128996019. Alternatively: ITP + Oxaloacetate <=> IDP + Phosphoenolpyruvate + CO2 (R00726, EC 4.1.1.32). Catalysed by phosphoenolpyruvate carboxykinase (GTP): 128996019.
(2) Phosphoenolpyruvate <=> 2-Phospho-D-glycerate. Reaction R00658 (Eno), as in step 9 of reaction sequence 6.
(3) 2-Phospho-D-glycerate <=> 3-Phospho-D-glycerate. Reaction R01518 (128985100, 128986620), as in step 8 of reaction sequence 6.
(4) 3-Phospho-D-glycerate <=> 3-Phospho-D-glyceroyl phosphate. Reaction R01512 (128984892, 128985696, 128998243, 129005619), as in step 7 of reaction sequence 6.
(5) 3-Phospho-D-glyceroyl phosphate <=> D-Glyceraldehyde 3-phosphate. Reaction R01061 (128989627, 128989903), as in step 6 of reaction sequence 6.
(6) D-Glyceraldehyde 3-phosphate <=> Glycerone phosphate. Reaction R01015 (Tpi), as in step 5 of reaction sequence 6.
(7) Glycerone phosphate + D-Glyceraldehyde 3-phosphate <=> D-Fructose 1,6-bisphosphate. Reaction R01068 (128998148, 128998222, 129005261), as in step 4 of reaction sequence 6.
(8) D-Fructose 1,6-bisphosphate <=> D-Fructose 6-phosphate. D-Fructose 1,6-bisphosphate + H2O <=> D-Fructose 6-phosphate + Orthophosphate (R00762, EC 3.1.3.11). Catalysed by fructose-1,6-bisphosphatase I: 129002580, 129003937.

Reaction sequence 11:
(1) AMP <=> IMP. AMP + H2O <=> IMP + Ammonia (R00181, EC 3.5.4.6). Catalysed by AMP deaminase: 128982069.
(2) IMP <=> Inosine. IMP + H2O <=> Inosine + Orthophosphate (R01126, EC 3.1.3.5). Catalysed by 5'-nucleotidase: Nt5b (128983726), 128993810; 5'-nucleotidase: 128985088, 128986174, 128986176, 128986922, 128989028, 128989952, 128991980, 128993178.
(3) From the substrate of step 1: AMP <=> Adenosine. AMP + H2O <=> Adenosine + Orthophosphate (R00183, EC 3.1.3.5). Catalysed by 5'-nucleotidase: Nt5b, 128993810; 5'-nucleotidase: 128985088, 128986174, 128986176, 128986922, 128989028, 128989952, 128991980, 128993178.
(4) Adenosine <=> Inosine. Adenosine + H2O <=> Inosine + Ammonia (R01560, EC 3.5.4.4). Catalysed by adenosine deaminase: Ada (128994803), Adgf-A (128995611), 128995777.
(5) Inosine <=> Hypoxanthine. Inosine + Orthophosphate <=> Hypoxanthine + alpha-D-Ribose 1-phosphate (R01863, EC 2.4.2.1). Catalysed by purine-nucleoside phosphorylase: 129003168, 129003857.
(6) Hypoxanthine <=> Xanthine. Hypoxanthine + NAD+ + H2O <=> Xanthine + NADH + H+ (R01768, EC 1.17.1.4). Catalysed by xanthine dehydrogenase/oxidase: 128986768, 128986893, 128986901, 128988133, 128988138, 128996166, 128999016, 129000398, 129000555, 129000574, 129001378. Alternatively: Hypoxanthine + Oxygen + H2O <=> Xanthine + Hydrogen peroxide (R01769, EC 1.17.3.2). Catalysed by xanthine dehydrogenase/oxidase: 128986768, 128986893, 128986901, 128988133, 128988138, 128996166, 128999016, 129000398, 129000555, 129000574, 129001378.
(7) Xanthine <=> Urate. Xanthine + NAD+ + H2O <=> Urate + NADH + H+ (R02103, EC 1.17.1.4). Catalysed by xanthine dehydrogenase/oxidase: 128986768, 128986893, 128986901, 128988133, 128988138, 128996166, 128999016, 129000398, 129000555, 129000574, 129001378. Alternatively: Xanthine + H2O + Oxygen <=> Urate + Hydrogen peroxide (R02107, EC 1.17.3.2). Catalysed by xanthine dehydrogenase/oxidase: 128986768, 128986893, 128986901, 128988133, 128988138, 128996166, 128999016, 129000398, 129000555, 129000574, 129001378.

Reaction sequence 12:
(1) ADP <=> dADP. dADP + Thioredoxin disulfide + H2O <=> Thioredoxin + ADP (R02017, EC 1.17.4.1). Catalysed by ribonucleoside-diphosphate reductase subunit M1: RnrL (128985685); ribonucleoside-diphosphate reductase subunit M2: 129003837, 129004028.
(2) dADP <=> dATP. ATP + dADP <=> ADP + dATP (R01137, EC 2.7.4.6). Catalysed by nucleoside-diphosphate kinase: nmdyn-D7 (128989796), 128989867, 128990353, awd (128994425).
(3) New starting compound: GDP <=> dGDP. dGDP + Thioredoxin disulfide + H2O <=> GDP + Thioredoxin (R02019, EC 1.17.4.1). Catalysed by ribonucleoside-diphosphate reductase subunit M1: RnrL; ribonucleoside-diphosphate reductase subunit M2: 129003837, 129004028.
(4) dGDP <=> dGTP. ATP + dGDP <=> ADP + dGTP (R01857, EC 2.7.4.6). Catalysed by nucleoside-diphosphate kinase: nmdyn-D7, 128989867, 128990353, awd.
(5) New starting compound: CDP <=> dCDP. dCDP + Thioredoxin disulfide + H2O <=> Thioredoxin + CDP (R02024, EC 1.17.4.1). Catalysed by ribonucleoside-diphosphate reductase subunit M1: RnrL; ribonucleoside-diphosphate reductase subunit M2: 129003837, 129004028.
(6) dCDP <=> dCTP. ATP + dCDP <=> ADP + dCTP (R02326, EC 2.7.4.6). Catalysed by nucleoside-diphosphate kinase: nmdyn-D7, 128989867, 128990353, awd.
(7) New starting compound: UDP <=> dUDP. dUDP + Thioredoxin disulfide + H2O <=> Thioredoxin + UDP (R02018, EC 1.17.4.1). Catalysed by ribonucleoside-diphosphate reductase subunit M1: RnrL; ribonucleoside-diphosphate reductase subunit M2: 129003837, 129004028.
(8) dUDP <=> dUTP. ATP + dUDP <=> ADP + dUTP (R02331, EC 2.7.4.6). Catalysed by nucleoside-diphosphate kinase: nmdyn-D7, 128989867, 128990353, awd.

Reaction sequence 13 (genes listed for only part of it):
(1) UDP-glucose <=> UDP-glucuronate. UDP-glucose + H2O + 2 NAD+ <=> UDP-glucuronate + 2 NADH + 2 H+ (R00286, EC 1.1.1.22). Catalysed by UDPglucose 6-dehydrogenase: sgl (128994534).
(2) UDP-glucuronate <=> beta-D-Glucuronoside. UDP-glucuronate + ROH <=> UDP + beta-D-Glucuronoside (R01383, EC 2.4.1.17). Catalysed by glucuronosyltransferase: 128981914, 128983963, 128985193, 128986467, 128987324, 128992157, 128992253, 128992853, 128996169, 128996375, 128996435, 128996463, 128996762, 128997117, 128998961, 128998981, 128999378, 128999432, 128999654, 128999655, 128999814, 128999816, 128999964, 129002100, 129002589, 129003329.
(3) beta-D-Glucuronoside <=> D-Glucuronate. H2O + beta-D-Glucuronoside <=> D-Glucuronate + Alcohol (R01478, EC 3.2.1.31). Catalysed by beta-glucuronidase: 128993758, 129000282, 129004483.
(4) D-Glucuronate <=> L-Gulonate. L-Gulonate + NADP+ <=> D-Glucuronate + NADPH + H+ (R01481, EC 1.1.1.2). Catalysed by alcohol dehydrogenase (NADP+): 128982188, 128982808, 128984276, 129005625.
(5) L-Gulonate <=> 3-Dehydro-L-gulonate. L-Gulonate + NAD+ <=> 3-Dehydro-L-gulonate + NADH + H+ (R02640, EC 1.1.1.45). Catalysed by L-gulonate 3-dehydrogenase: 129003956.
(6) 3-Dehydro-L-gulonate <=> L-Xylulose. Reaction R01905. No gene is listed for this step.
(7) L-Xylulose <=> Xylitol. Xylitol + NADP+ <=> L-Xylulose + NADPH + H+ (R01904, EC 1.1.1.10). Catalysed by L-xylulose reductase: 128994370, 129004871.
(8) Xylitol <=> D-Xylulose. Xylitol + NAD+ <=> D-Xylulose + NADH + H+ (R01896, EC 1.1.1.14). Catalysed by L-iditol 2-dehydrogenase: 129002430.
(9) D-Xylulose <=> D-Xylulose 5-phosphate. ATP + D-Xylulose <=> ADP + D-Xylulose 5-phosphate (R01639, EC 2.7.1.17). Catalysed by xylulokinase: 128998836.

Reaction sequence 14 (genes listed for only part of it):
(1) 4-Hydroxybenzoate + all-trans-Polyprenyl diphosphate <=> 4-Hydroxy-3-polyprenylbenzoate. all-trans-Polyprenyl diphosphate + 4-Hydroxybenzoate <=> 4-Hydroxy-3-polyprenylbenzoate + Diphosphate (R05000, EC 2.5.1.39). Catalysed by 4-hydroxybenzoate polyprenyltransferase: Coq2 (128987289).
(2) 4-Hydroxy-3-polyprenylbenzoate <=> 3,4-Dihydroxy-5-polyprenylbenzoate. 4-Hydroxy-3-polyprenylbenzoate + 2 Reduced [2Fe-2S] ferredoxin + Oxygen + 2 H+ <=> 3,4-Dihydroxy-5-polyprenylbenzoate + 2 Oxidized [2Fe-2S] ferredoxin + H2O (R08770, EC 1.14.15.45). Catalysed by 4-hydroxy-3-polyprenylbenzoate 5-hydroxylase / 2-methoxy-6-polyprenylphenol 4-hydroxylase: Coq6 (128983026).
(3) 3,4-Dihydroxy-5-polyprenylbenzoate <=> 3-Methoxy-4-hydroxy-5-polyprenylbenzoate. 3,4-Dihydroxy-5-polyprenylbenzoate + S-Adenosyl-L-methionine <=> 3-Methoxy-4-hydroxy-5-polyprenylbenzoate + S-Adenosyl-L-homocysteine (R08771, EC 2.1.1.114). Catalysed by polyprenyldihydroxybenzoate methyltransferase / 3-demethylubiquinol 3-O-methyltransferase: 128991738, 128992281.
(4) 3-Methoxy-4-hydroxy-5-polyprenylbenzoate <=> 2-Polyprenyl-6-methoxyphenol. 3-Methoxy-4-hydroxy-5-polyprenylbenzoate <=> 2-Polyprenyl-6-methoxyphenol + CO2 (R08772, EC 4.1.1.130). Catalysed by 4-hydroxy-3-methoxy-5-polyprenylbenzoate decarboxylase: Coq4 (128983325).
(5) 2-Polyprenyl-6-methoxyphenol <=> 2-Methoxy-6-all-trans-polyprenyl-1,4-benzoquinol. 2-Polyprenyl-6-methoxyphenol + 2 Reduced [2Fe-2S] ferredoxin + Oxygen + 2 H+ <=> 2-Methoxy-6-all-trans-polyprenyl-1,4-benzoquinol + 2 Oxidized [2Fe-2S] ferredoxin + H2O (R13426, EC 1.14.15.46). Catalysed by 4-hydroxy-3-polyprenylbenzoate 5-hydroxylase / 2-methoxy-6-polyprenylphenol 4-hydroxylase: Coq6.
(6) 2-Methoxy-6-all-trans-polyprenyl-1,4-benzoquinol <=> 5-Methoxy-2-methyl-3-(all-trans-polyprenyl)benzene-1,4-diol. S-Adenosyl-L-methionine + 2-Methoxy-6-all-trans-polyprenyl-1,4-benzoquinol <=> S-Adenosyl-L-homocysteine + 5-Methoxy-2-methyl-3-(all-trans-polyprenyl)benzene-1,4-diol (R09737, EC 2.1.1.201). Catalysed by 2-methoxy-6-polyprenyl-1,4-benzoquinol methylase: 128985891, 128986214.
(7) 5-Methoxy-2-methyl-3-(all-trans-polyprenyl)benzene-1,4-diol => 2-Polyprenyl-3-methyl-6-methoxy-1,4-benzoquinone. Reaction R13456. No gene is listed for this step.
(8) 2-Polyprenyl-3-methyl-6-methoxy-1,4-benzoquinone <=> 2-Polyprenyl-3-methyl-5-hydroxy-6-methoxy-1,4-benzoquinone. 2-Polyprenyl-3-methyl-6-methoxy-1,4-benzoquinone + NADH + Oxygen <=> 2-Polyprenyl-3-methyl-5-hydroxy-6-methoxy-1,4-benzoquinone + NAD+ + H2O (R13408, EC 1.14.13.253). Catalysed by 3-demethoxyubiquinone 3-hydroxylase (NADH): Coq7 (128997688).
(9) 2-Polyprenyl-3-methyl-5-hydroxy-6-methoxy-1,4-benzoquinone <=> Ubiquinone. 2-Polyprenyl-3-methyl-5-hydroxy-6-methoxy-1,4-benzoquinone + S-Adenosyl-L-methionine <=> Ubiquinone + S-Adenosyl-L-homocysteine (R08781, EC 2.1.1.64). Catalysed by polyprenyldihydroxybenzoate methyltransferase / 3-demethylubiquinol 3-O-methyltransferase: 128991738, 128992281.

Reaction sequence 15:
(1) Uracil <=> 5,6-Dihydrouracil. 5,6-Dihydrouracil + NADP+ <=> Uracil + NADPH + H+ (R00978, EC 1.3.1.2). Catalysed by dihydropyrimidine dehydrogenase (NADP+): su(r) (128999015).
(2) 5,6-Dihydrouracil <=> 3-Ureidopropionate. 5,6-Dihydrouracil + H2O <=> 3-Ureidopropionate (R02269, EC 3.5.2.2). Catalysed by dihydropyrimidinase: 128997813, 128998030.
(3) 3-Ureidopropionate <=> beta-Alanine. 3-Ureidopropionate + H2O <=> beta-Alanine + CO2 + Ammonia (R00905, EC 3.5.1.6). Catalysed by beta-ureidopropionase: 128994491, 128994854.
(4) New starting compound: Thymine <=> (R)-5,6-Dihydrothymine. (R)-5,6-Dihydrothymine + NADP+ <=> Thymine + NADPH + H+ (R01415, EC 1.3.1.2). Catalysed by dihydropyrimidine dehydrogenase (NADP+): su(r).
(5) (R)-5,6-Dihydrothymine <=> (R)-3-Ureidoisobutyrate. (R)-5,6-Dihydrothymine + H2O <=> (R)-3-Ureidoisobutyrate (R03055, EC 3.5.2.2). Catalysed by dihydropyrimidinase: 128997813, 128998030.
(6) (R)-3-Ureidoisobutyrate <=> (R)-3-Amino-2-methylpropanoate. (R)-3-Ureidoisobutyrate + H2O <=> (R)-3-Amino-2-methylpropanoate + CO2 + Ammonia (R04666, EC 3.5.1.6). Catalysed by beta-ureidopropionase: 128994491, 128994854.

Reaction sequence 16 (genes listed for only part of it):
(1) Acetyl-CoA <=> Acetoacetyl-CoA. Reaction R00238 (Acat1, Acat2, 128993493, 128996283, 128996329, Mtpbeta), as in step 28 of reaction sequence 2.
(2) Acetoacetyl-CoA + Acetyl-CoA <=> (S)-3-Hydroxy-3-methylglutaryl-CoA. (S)-3-Hydroxy-3-methylglutaryl-CoA + CoA <=> Acetyl-CoA + H2O + Acetoacetyl-CoA (R01978, EC 2.3.3.10). Catalysed by hydroxymethylglutaryl-CoA synthase: 128991557.
(3) (S)-3-Hydroxy-3-methylglutaryl-CoA <=> (R)-Mevalonate. Reaction R02082. No gene is listed for this step.
(4) (R)-Mevalonate <=> (R)-5-Phosphomevalonate. ATP + (R)-Mevalonate <=> ADP + (R)-5-Phosphomevalonate (R02245, EC 2.7.1.36). Catalysed by mevalonate kinase: 128986652.
(5) (R)-5-Phosphomevalonate <=> (R)-5-Diphosphomevalonate. ATP + (R)-5-Phosphomevalonate <=> ADP + (R)-5-Diphosphomevalonate (R03245, EC 2.7.4.2). Catalysed by phosphomevalonate kinase: 129003906.
(6) (R)-5-Diphosphomevalonate <=> Isopentenyl diphosphate. ATP + (R)-5-Diphosphomevalonate <=> ADP + Orthophosphate + Isopentenyl diphosphate + CO2 (R01121, EC 4.1.1.33). Catalysed by diphosphomevalonate decarboxylase: Mvd (128994713).
(7) Isopentenyl diphosphate <=> Dimethylallyl diphosphate (R01123, EC 5.3.3.2). Catalysed by isopentenyl-diphosphate Delta-isomerase: Idi (128987690).

Reaction sequence 17:
(1) GTP <=> Formamidopyrimidine nucleoside triphosphate. GTP + H2O <=> Formamidopyrimidine nucleoside triphosphate (R00428, EC 3.5.4.16). Catalysed by GTP cyclohydrolase IA: 128999913, 129000881, 129001215.
(2) Formamidopyrimidine nucleoside triphosphate <=> 2,5-Diaminopyrimidine nucleoside triphosphate. Formamidopyrimidine nucleoside triphosphate + H2O <=> 2,5-Diaminopyrimidine nucleoside triphosphate + Formate (R05046, EC 3.5.4.16). Catalysed by GTP cyclohydrolase IA: 128999913, 129000881, 129001215.
(3) 2,5-Diaminopyrimidine nucleoside triphosphate <=> 2,5-Diamino-6-(5'-triphosphoryl-3',4'-trihydroxy-2'-oxopentyl)-amino-4-oxopyrimidine (R05048, EC 3.5.4.16). Catalysed by GTP cyclohydrolase IA: 128999913, 129000881, 129001215.
(4) 2,5-Diamino-6-(5'-triphosphoryl-3',4'-trihydroxy-2'-oxopentyl)-amino-4-oxopyrimidine <=> 7,8-Dihydroneopterin 3'-triphosphate. 7,8-Dihydroneopterin 3'-triphosphate + H2O <=> 2,5-Diamino-6-(5'-triphosphoryl-3',4'-trihydroxy-2'-oxopentyl)-amino-4-oxopyrimidine (R04639, EC 3.5.4.16). Catalysed by GTP cyclohydrolase IA: 128999913, 129000881, 129001215.
(5) 7,8-Dihydroneopterin 3'-triphosphate <=> 6-Pyruvoyltetrahydropterin. 7,8-Dihydroneopterin 3'-triphosphate <=> 6-Pyruvoyltetrahydropterin + Triphosphate (R04286, EC 4.2.3.12). Catalysed by 6-pyruvoyltetrahydropterin/6-carboxytetrahydropterin synthase: purple (128996879).
(6) 6-Pyruvoyltetrahydropterin <=> Tetrahydrobiopterin. Tetrahydrobiopterin + 2 NADP+ <=> 6-Pyruvoyltetrahydropterin + 2 NADPH + 2 H+ (R08208, EC 1.1.1.153). Catalysed by sepiapterin reductase: 129002767, 129002871.

Reaction sequence 18:
(1) UDP <=> dUDP. Reaction R02018 (RnrL, 129003837, 129004028), as in step 7 of reaction sequence 12.
(2) dUDP <=> dUTP. Reaction R02331 (nmdyn-D7, 128989867, 128990353, awd), as in step 8 of reaction sequence 12.
(3) dUTP <=> dUMP. dUTP + H2O <=> dUMP + Diphosphate (R02100, EC 3.6.1.23). Catalysed by dUTP diphosphatase: 128982631, 128982727, 128984258, 128984328, 128995689, 129000438, 129000765, 129003297, 129005250, 129005800.
(4) dUMP <=> dTMP. dUMP + 5,10-Methylenetetrahydrofolate <=> Dihydrofolate + dTMP (R02101, EC 2.1.1.45). Catalysed by thymidylate synthase: 128985983, 128987460.
(5) dTMP <=> dTDP. ATP + dTMP <=> ADP + dTDP (R02094, EC 2.7.4.9). Catalysed by dTMP kinase: 128983392.
(6) dTDP <=> dTTP. ATP + dTDP <=> ADP + dTTP (R02093, EC 2.7.4.6). Catalysed by nucleoside-diphosphate kinase: nmdyn-D7, 128989867, 128990353, awd.

Reaction sequence 19:
(1) IMP <=> Xanthosine 5'-phosphate. IMP + NAD+ + H2O <=> Xanthosine 5'-phosphate + NADH + H+ (R01130, EC 1.1.1.205). Catalysed by IMP dehydrogenase: 128984802, 128997884.
(2) Xanthosine 5'-phosphate <=> GMP. ATP + Xanthosine 5'-phosphate + Ammonia <=> AMP + Diphosphate + GMP (R01230, EC 6.3.5.2). Catalysed by GMP synthase (glutamine-hydrolysing): bur (128988882). Alternatively: ATP + Xanthosine 5'-phosphate + L-Glutamine + H2O <=> AMP + Diphosphate + GMP + L-Glutamate (R01231, EC 6.3.5.2). Catalysed by GMP synthase (glutamine-hydrolysing): bur.
(3) GMP <=> GDP. ATP + GMP <=> ADP + GDP (R00332, EC 2.7.4.8). Catalysed by guanylate kinase: 128996813.
(4) GDP <=> GTP. ATP + GDP <=> ADP + GTP (R00330, EC 2.7.4.6). Catalysed by nucleoside-diphosphate kinase: nmdyn-D7, 128989867, 128990353, awd.

Reaction sequence 20:
(1) UMP <=> UDP. ATP + UMP <=> ADP + UDP (R00158, EC 2.7.4.14). Catalysed by UMP-CMP kinase: 128988765, 128989716; UMP-CMP kinase 2, mitochondrial: 128996600, 129003200, 129003500, 129003501, 129003502, 129003748, 129003749, 129003772, 129004100, 129004111, 129004112, 129004267, 129004271, 129004355, 129004398.
(2) UDP <=> UTP. ATP + UDP <=> ADP + UTP (R00156, EC 2.7.4.6). Catalysed by nucleoside-diphosphate kinase: nmdyn-D7, 128989867, 128990353, awd.
(3) UTP <=> CTP. ATP + UTP + Ammonia <=> ADP + Orthophosphate + CTP (R00571, EC 6.3.4.2). Catalysed by CTP synthase: Ctps (128998029). Alternatively: ATP + UTP + L-Glutamine + H2O <=> ADP + Orthophosphate + CTP + L-Glutamate (R00573, EC 6.3.4.2). Catalysed by CTP synthase: Ctps.

This pathway is Metabolic pathways - Macrosteles quadrilineatus (aster leafhopper).
KEGG pathway mqu01100
